Pathway: Two-component system - Shewanella sp. ANA-3
KEGG pathway shn02020
Organism: Shewanella sp. ANA-3 (Prokaryotes > Bacteria > other Gammaproteobacteria > Shewanella)
Projected from a reference pathway through KEGG orthologs, so not all of it need apply to this organism.
Class: Environmental Information Processing > Signal transduction

Two-component signal transduction systems enable bacteria to sense, respond, and adapt to changes in their environment or in their intracellular state. Each two-component system consists of a sensor protein-histidine kinase (HK) and a response regulator (RR). In the prototypical two-component pathway, the sensor HK phosphorylates its own conserved His residue in response to a signal(s) in the environment. Subsequently, the phosphoryl group of HK is transferred onto a specific Asp residue on the RR. The activated RR can then effect changes in cellular physiology, often by regulating gene expression. Two-component pathways thus often enable cells to sense and respond to stimuli by inducing changes in transcription.

[Interactions and regulation (reference wiring, genes placed by orthology)]
  Orthophosphate is linked to Shewana3_2878 [phoR] (relation type not given).
  Shewana3_2878 [phoR] activates Shewana3_2879 [phoB] by phosphorylation.
  Shewana3_2879 [phoB] induces expression of Shewana3_3446 [ALP]/Shewana3_3540 [ALP]/Shewana3_3539 [ALP].
  Nitrate/Nitrite is linked to Shewana3_0657 [narQ] (relation type not given).
  Shewana3_0657 [narQ] activates Shewana3_0656 [narP] by phosphorylation.
  Shewana3_0656 [narP] induces expression of Shewana3_2089 [fdnG] and Shewana3_0103 [fdnH].
  Magnesium cation is linked to Shewana3_4026 [phoQ]/Shewana3_1723 [phoQ] (relation type not given).
  Shewana3_4026 [phoQ]/Shewana3_1723 [phoQ] activates Shewana3_1724 [phoP]/Shewana3_4025 [phoP] by phosphorylation.
  Polymyxin B is linked to Shewana3_4026 [phoQ]/Shewana3_1723 [phoQ] (relation type not given).
  Potassium cation is linked to Shewana3_4018 [envZ] (relation type not given).
  Shewana3_4018 [envZ] activates Shewana3_4017 [ompR] by phosphorylation.
  Shewana3_4017 [ompR] induces expression of Shewana3_2628 [ompF].
  Shewana3_0252 [cpxA] activates Shewana3_0253 [cpxR] by phosphorylation.
  D-Glucose is linked to Shewana3_1401 [rcsF] (relation type not given).
  Shewana3_1130 [csrA] induces expression of Shewana3_1109 [barA].
  Shewana3_1109 [barA] activates Shewana3_1608 [uvrY] by phosphorylation.
  Copper is linked to Shewana3_4295 [cusS] (relation type not given).
  Shewana3_4295 [cusS] activates Shewana3_4296 [cusR] by phosphorylation.
  Shewana3_4296 [cusR] induces expression of Shewana3_4297 [cusC], Shewana3_4298 [cusF], Shewana3_4299 [cusB]/Shewana3_3982 [cusB] and Shewana3_4300 [cusA]/Shewana3_3983 [cusA].
  Trimethylamine N-oxide is linked to Shewana3_1053 [torS] (relation type not given).
  Shewana3_1053 [torS] activates Shewana3_1051 [torR] by phosphorylation.
  Shewana3_1051 [torR] induces expression of Shewana3_1056 [torC], Shewana3_1055 [torA] and Shewana3_1054 [torD].
  L-Noradrenaline/L-Adrenaline activates Shewana3_1886 [qseC].
  Shewana3_1886 [qseC] activates Shewana3_1885 [qseB] by phosphorylation.
  Shewana3_1885 [qseB] induces expression of Shewana3_1332 [fliC]/Shewana3_1333 [fliC], Shewana3_1359 [fliA] and Shewana3_2898 [motA].
  Shewana3_3817 [desK] activates Shewana3_3818 [desR] by phosphorylation.
  Shewana3_2817 [glnD] activates Shewana3_3124 [glnB]/Shewana3_4153 [glnB].
  Shewana3_3124 [glnB]/Shewana3_4153 [glnB] activates Shewana3_0259 [glnL].
  Shewana3_0259 [glnL] activates Shewana3_0258 [glnG] by phosphorylation.
  Shewana3_0258 [glnG] induces expression of Shewana3_0300 [glnA]/Shewana3_3098 [glnA].
  Nitrogen is linked to Shewana3_0259 [glnL] (relation type not given).
  Succinate/(S)-Malate/L-Aspartate is linked to Shewana3_1413 [dctB] (relation type not given).
  Shewana3_1413 [dctB] activates Shewana3_1412 [dctD] by phosphorylation.
  Shewana3_0672 [rpoN] induces expression of Shewana3_0421 [pilA].
  L-Noradrenaline/L-Adrenaline is linked to Shewana3_1886 [qseC] (relation type not given).
  The complex of Shewana3_2218 [cheA]/Shewana3_1362 [cheA] + Shewana3_0582 [aer] group (Shewana3_0582 [aer], Shewana3_2987 [aer], Shewana3_1150 [aer], Shewana3_1293 [mcp], Shewana3_0272 [mcp], Shewana3_0809 [mcp], Shewana3_1156 [mcp], Shewana3_0632 [mcp], Shewana3_0923 [mcp], Shewana3_0764 [mcp], Shewana3_0895 [mcp], Shewana3_1499 [mcp], Shewana3_1862 [mcp], Shewana3_2017 [mcp], Shewana3_2216 [mcp], Shewana3_2222 [mcp], Shewana3_2254 [mcp], Shewana3_3491 [mcp], Shewana3_3116 [mcp], Shewana3_3088 [mcp], Shewana3_3173 [mcp], Shewana3_3212 [mcp], Shewana3_3299 [mcp], Shewana3_3611 [mcp], Shewana3_2521 [mcp], Shewana3_3950 [mcp], Shewana3_3924 [mcp], Shewana3_3985 [mcp], Shewana3_0264 [mcp], Shewana3_2250 [mcp]) + Shewana3_2217 [cheW]/Shewana3_1366 [cheW]/Shewana3_1367 [cheW] activates Shewana3_2219 [cheY]/Shewana3_1360 [cheY], Shewana3_2213 [cheB]/Shewana3_1363 [cheB] and Shewana3_2462 [cheV]/Shewana3_1319 [cheV]/Shewana3_1425 [cheV] by phosphorylation.
  Shewana3_2213 [cheB]/Shewana3_1363 [cheB] inhibits Shewana3_0582 [aer] group by demethylation.
  Shewana3_2215 [cheR]/Shewana3_1320 [cheR] activates Shewana3_0582 [aer] group by methylation.
  Tetrathionate is linked to Shewana3_0636 [ttrS]/Shewana3_3696 [ttrS] (relation type not given).
  Shewana3_0636 [ttrS]/Shewana3_3696 [ttrS] activates Shewana3_0637 [ttrR]/Shewana3_3697 [ttrR] by phosphorylation.
  Shewana3_0637 [ttrR]/Shewana3_3697 [ttrR] induces expression of Shewana3_0633 [ttrA], Shewana3_0635 [ttrB] and Shewana3_0634 [ttrC].
  Shewana3_1338 [flrA] induces expression of Shewana3_1339 [flrB].
  Shewana3_1339 [flrB] activates Shewana3_1340 [flrC] by phosphorylation.
  Shewana3_0672 [rpoN] induces expression of Shewana3_1339 [flrB].
  Shewana3_3708 [regB] activates Shewana3_3707 [regA] by phosphorylation.
  Shewana3_3707 [regA] induces expression of Shewana3_0601 [UQCRFS1], Shewana3_0602 [CYTB], Shewana3_0603 [CYC1], Shewana3_2107 [ccoN], Shewana3_2108 [ccoO], Shewana3_2109 [ccoQ], Shewana3_2110 [ccoP], Shewana3_0928 [cydA]/Shewana3_1241 [cydA], Shewana3_0927 [cydB]/Shewana3_1242 [cydB] and Shewana3_1243 [cydX].
  Shewana3_2220 [hsbR] inhibits Shewana3_2221 [hsbA] by phosphorylation.
  Shewana3_2221 [hsbA] inhibits Shewana3_1317 [flgM].
  Shewana3_1317 [flgM] inhibits Shewana3_1359 [fliA].

[Genes]
  Shewana3_2878: PAS/PAC sensor signal transduction histidine kinase [K07636; EC 2.7.13.3]
  Shewana3_2879: two component transcriptional regulator, winged helix family [K07657]
  Shewana3_3446: Alkaline phosphatase [K01077; EC 3.1.3.1]
  Shewana3_3540: Peptidoglycan glycosyltransferase [K01077; EC 3.1.3.1]
  Shewana3_3539: Alkaline phosphatase [K01077; EC 3.1.3.1]
  Shewana3_3482: Alkaline phosphatase [K01113; EC 3.1.3.1]
  Shewana3_2877: phosphate binding protein [K02040]
  Shewana3_4026: ATP-binding region, ATPase domain protein domain protein [K07637; EC 2.7.13.3]
  Shewana3_1723: ATP-binding region, ATPase domain protein domain protein [K07637; EC 2.7.13.3]
  Shewana3_1724: two component transcriptional regulator, winged helix family [K07660]
  Shewana3_4025: two component transcriptional regulator, winged helix family [K07660]
  Shewana3_4018: ATP-binding region, ATPase domain protein domain protein [K07638; EC 2.7.13.3]
  Shewana3_4017: two component transcriptional regulator, winged helix family [K07659]
  Shewana3_2628: porin, Gram-negative type [K09476]
  Shewana3_0252: ATP-binding region, ATPase domain protein domain protein [K07640; EC 2.7.13.3]
  Shewana3_0253: two component transcriptional regulator, winged helix family [K07662]
  Shewana3_3307: two component transcriptional regulator, winged helix family [K07661]
  Shewana3_3337: efflux transporter, RND family, MFP subunit [K07799]
  Shewana3_4295: multi-sensor signal transduction histidine kinase [K07644; EC 2.7.13.3]
  Shewana3_4296: two component heavy metal response transcriptional regulator, winged helix family [K07665]
  Shewana3_4297: RND efflux system, outer membrane lipoprotein, NodT family [K07796]
  Shewana3_4298: periplasmic copper-binding protein [K07810]
  Shewana3_4299: efflux transporter, RND family, MFP subunit [K07798]
  Shewana3_3982: efflux transporter, RND family, MFP subunit [K07798]
  Shewana3_4300: heavy metal efflux pump, CzcA family [K07787]
  Shewana3_3983: heavy metal efflux pump, CzcA family [K07787]
  Shewana3_1886: ATP-binding region, ATPase domain protein domain protein [K07645; EC 2.7.13.3]
  Shewana3_1885: two component transcriptional regulator, winged helix family [K07666]
  Shewana3_1332: flagellin domain protein [K02406]
  Shewana3_1333: flagellin domain protein [K02406]
  Shewana3_1359: RNA polymerase, sigma 28 subunit [K02405]
  Shewana3_2898: MotA/TolQ/ExbB proton channel [K02556]
  Shewana3_0059: two component transcriptional regulator, winged helix family [K07667]
  Shewana3_1053: multi-sensor hybrid histidine kinase [K07647; EC 2.7.13.3]
  Shewana3_1051: two component transcriptional regulator, winged helix family [K07772]
  Shewana3_1056: trimethylamine-N-oxide reductase c-type cytochrome TorC [K03532]
  Shewana3_1055: trimethylamine-N-oxide reductase TorA [K07811; EC 1.7.2.3]
  Shewana3_1054: cytoplasmic chaperone TorD family protein [K03533]
  Shewana3_0650: two component transcriptional regulator, winged helix family [K07773]
  Shewana3_3997: cytochrome oxidase assembly [K02259; EC 1.17.99.9]
  Shewana3_0009: chromosomal replication initiator protein DnaA [K02313]
  Shewana3_1534: protein of unknown function DUF470 [K14205; EC 2.3.2.3]
  Shewana3_0293: anaerobic c4-dicarboxylate antiporter, Dcu family [K07792]
  Shewana3_0750: malic enzyme, NAD-binding [K00027; EC 1.1.1.38]
  Shewana3_0075: ABC transporter related [K09697; EC 7.2.2.4]
  Shewana3_0074: transport protein, putative [K09696]
  Shewana3_0657: signal transduction histidine kinase, nitrate/nitrite-specific, NarQ [K07674; EC 2.7.13.3]
  Shewana3_0656: two component transcriptional regulator, LuxR family [K07685]
  Shewana3_2089: formate dehydrogenase alpha subunit [K08348; EC 1.17.5.3]
  Shewana3_0103: formate dehydrogenase beta subunit [K08349]
  Shewana3_1401: lipoprotein, putative [K06080]
  Shewana3_1109: Hpt sensor hybrid histidine kinase [K07678; EC 2.7.13.3]
  Shewana3_1608: two component transcriptional regulator, LuxR family [K07689]
  Shewana3_1130: carbon storage regulator, CsrA / carbon storage regulator, CsrA [K03563]
  Shewana3_1990: beta-lactamase [K01467; EC 3.5.2.6]
  Shewana3_3817: putative signal transduction histidine kinase [K07778; EC 2.7.13.3]
  Shewana3_3818: two component transcriptional regulator, LuxR family [K07693]
  Shewana3_2817: UTP-GlnB uridylyltransferase, GlnD [K00990; EC 2.7.7.59]
  Shewana3_3124: nitrogen regulatory protein P-II [K04751]
  Shewana3_4153: nitrogen regulatory protein P-II [K04751]
  Shewana3_0259: signal transduction histidine kinase, nitrogen specific, NtrB [K07708; EC 2.7.13.3]
  Shewana3_0258: nitrogen metabolism transcriptional regulator, NtrC, Fis family [K07712]
  Shewana3_0300: L-glutamine synthetase [K01915; EC 6.3.1.2]
  Shewana3_3098: L-glutamine synthetase [K01915; EC 6.3.1.2]
  Shewana3_2982: short chain fatty acid transporter [K02106]
  Shewana3_2771: acetyl-CoA acetyltransferases [K00626; EC 2.3.1.9]
  Shewana3_1413: ATP-binding region, ATPase domain protein domain protein [K10125; EC 2.7.13.3]
  Shewana3_1412: two component, sigma54 specific, transcriptional regulator, Fis family [K10126]
  Shewana3_0672: RNA polymerase, sigma 54 subunit, RpoN [K03092]
  Shewana3_0421: methylation site containing protein [K02650]
  Shewana3_1878: Ni/Fe-hydrogenase, b-type cytochrome subunit [K03620]
  Shewana3_2215: MCP methyltransferase, CheR-type [K00575; EC 2.1.1.80]
  Shewana3_1320: MCP methyltransferase, CheR-type [K00575; EC 2.1.1.80]
  Shewana3_1293: methyl-accepting chemotaxis sensory transducer [K03406]
  Shewana3_0272: methyl-accepting chemotaxis sensory transducer [K03406]
  Shewana3_0809: methyl-accepting chemotaxis sensory transducer [K03406]
  Shewana3_1156: methyl-accepting chemotaxis sensory transducer [K03406]
  Shewana3_0632: methyl-accepting chemotaxis sensory transducer with Pas/Pac sensor [K03406]
  Shewana3_0923: methyl-accepting chemotaxis sensory transducer [K03406]
  Shewana3_0764: methyl-accepting chemotaxis sensory transducer [K03406]
  Shewana3_0895: methyl-accepting chemotaxis sensory transducer [K03406]
  Shewana3_1499: methyl-accepting chemotaxis sensory transducer [K03406]
  Shewana3_1862: methyl-accepting chemotaxis sensory transducer [K03406]
  Shewana3_2017: methyl-accepting chemotaxis sensory transducer [K03406]
  Shewana3_2216: methyl-accepting chemotaxis sensory transducer [K03406]
  Shewana3_2222: methyl-accepting chemotaxis sensory transducer [K03406]
  Shewana3_2254: methyl-accepting chemotaxis sensory transducer [K03406]
  Shewana3_3491: methyl-accepting chemotaxis sensory transducer [K03406]
  Shewana3_3116: methyl-accepting chemotaxis sensory transducer [K03406]
  Shewana3_3088: methyl-accepting chemotaxis sensory transducer [K03406]
  Shewana3_3173: methyl-accepting chemotaxis sensory transducer [K03406]
  Shewana3_3212: methyl-accepting chemotaxis sensory transducer [K03406]
  Shewana3_3299: methyl-accepting chemotaxis sensory transducer [K03406]
  Shewana3_3611: methyl-accepting chemotaxis sensory transducer [K03406]
  Shewana3_2521: methyl-accepting chemotaxis sensory transducer [K03406]
  Shewana3_3950: methyl-accepting chemotaxis sensory transducer [K03406]
  Shewana3_3924: methyl-accepting chemotaxis sensory transducer [K03406]
  Shewana3_3985: methyl-accepting chemotaxis sensory transducer [K03406]
  Shewana3_0264: methyl-accepting chemotaxis sensory transducer [K03406]
  Shewana3_2250: methyl-accepting chemotaxis sensory transducer with Pas/Pac sensor [K03406]
  Shewana3_0582: methyl-accepting chemotaxis sensory transducer with Pas/Pac sensor [K03776]
  Shewana3_2987: methyl-accepting chemotaxis sensory transducer with Pas/Pac sensor [K03776]
  Shewana3_1150: methyl-accepting chemotaxis sensory transducer with Pas/Pac sensor [K03776]
  Shewana3_2217: CheW protein [K03408]
  Shewana3_1366: CheW protein [K03408]
  Shewana3_1367: CheW protein [K03408]
  Shewana3_2218: CheA signal transduction histidine kinases [K03407; EC 2.7.13.3]
  Shewana3_1362: CheA signal transduction histidine kinases [K03407; EC 2.7.13.3]
  Shewana3_2219: response regulator receiver protein [K03413]
  Shewana3_1360: response regulator receiver protein [K03413]
  Shewana3_2213: response regulator receiver modulated CheB methylesterase [K03412; EC 3.1.1.61, 3.5.1.44]
  Shewana3_1363: response regulator receiver modulated CheB methylesterase [K03412; EC 3.1.1.61, 3.5.1.44]
  Shewana3_2462: response regulator receiver modulated CheW protein [K03415]
  Shewana3_1319: response regulator receiver modulated CheW protein [K03415]
  Shewana3_1425: response regulator receiver modulated CheW protein [K03415]
  Shewana3_1416: TRAP dicarboxylate transporter, DctP subunit [K11688]
  Shewana3_1415: Tripartite ATP-independent periplasmic transporter, DctQ component [K11689]
  Shewana3_1414: TRAP dicarboxylate transporter, DctM subunit [K11690]
  Shewana3_0636: ATP-binding region, ATPase domain protein domain protein [K13040; EC 2.7.13.3]
  Shewana3_3696: histidine kinase [K13040; EC 2.7.13.3]
  Shewana3_0637: two component transcriptional regulator, LuxR family [K13041]
  Shewana3_3697: two component transcriptional regulator, LuxR family [K13041]
  Shewana3_0633: molydopterin dinucleotide-binding region [K08357]
  Shewana3_0635: 4Fe-4S ferredoxin, iron-sulfur binding domain protein [K08358]
  Shewana3_0634: Polysulphide reductase, NrfD [K08359]
  Shewana3_1338: sigma54 specific transcriptional regulator, Fis family [K10941]
  Shewana3_1339: PAS/PAC sensor signal transduction histidine kinase [K10942; EC 2.7.13.3]
  Shewana3_1340: two component, sigma54 specific, transcriptional regulator, Fis family [K10943]
  Shewana3_0617: transcriptional regulator, Crp/Fnr family [K10914]
  Shewana3_1184: glutaminase [K01425; EC 3.5.1.2]
  Shewana3_3708: ATP-binding region, ATPase domain protein domain protein [K15011; EC 2.7.13.3]
  Shewana3_3707: response regulator receiver protein [K15012]
  Shewana3_0601: ubiquinol-cytochrome c reductase, iron-sulfur subunit [K00411; EC 7.1.1.8]
  Shewana3_0602: Cytochrome b/b6, N-terminal domain protein [K00412]
  Shewana3_0603: cytochrome c1 [K00413]
  Shewana3_2107: cytochrome c oxidase, cbb3-type, subunit I [K00404; EC 7.1.1.9]
  Shewana3_2108: cytochrome c oxidase, cbb3-type, subunit II [K00405]
  Shewana3_2109: Cbb3-type cytochrome oxidase component [K00407]
  Shewana3_2110: cytochrome c oxidase, cbb3-type, subunit III [K00406]
  Shewana3_0928: cytochrome bd ubiquinol oxidase, subunit I [K00425; EC 7.1.1.7]
  Shewana3_1241: cytochrome bd ubiquinol oxidase, subunit I [K00425; EC 7.1.1.7]
  Shewana3_0927: cytochrome d ubiquinol oxidase, subunit II [K00426; EC 7.1.1.7]
  Shewana3_1242: cytochrome d ubiquinol oxidase, subunit II [K00426; EC 7.1.1.7]
  Shewana3_1243: cyd operon protein YbgT [K00424; EC 7.1.1.7]
  Shewana3_0725: type I secretion outer membrane protein, TolC family [K12340]
  Shewana3_1375: polysaccharide export protein [K01991]
  Shewana3_2010: polysaccharide export protein [K01991]
  Shewana3_2399: protein tyrosine phosphatase [K25307; EC 3.1.3.48]
  Shewana3_2220: response regulator receiver protein [K20977]
  Shewana3_2221: anti-sigma-factor antagonist [K20978]
  Shewana3_1317: anti-sigma-28 factor, FlgM [K02398]

[Compounds on the reference map, across all species]
Oxygen; Orthophosphate; L-Glutamate; D-Glucose; Manganese; Oxaloacetate; Zinc cation; Succinate; L-Aspartate; L-Glutamine; Copper; Nitrite; D-Glucose 6-phosphate; Fumarate; (S)-Malate; Citrate; Acetoacetate; CO; Potassium cation; Nitrate; Hydrogen; Nickel; Magnesium cation; Ubiquinone; Nitric oxide; L-Noradrenaline; Nitrogen; L-Adrenaline; Menaquinone; L-Fucose; Trimethylamine N-oxide; Bacitracin; Tetrathionate; (3R)-3-Hydroxydodecanoyl-[acyl-carrier protein]; 2-Demethylmenaquinone; Fe-enterobactin; Vancomycin; Lead; Polymyxin B; N-(3-(S)-Hydroxybutyryl)homoserine lactone; 3-Hydroxy-palmitic acid methyl ester; Ramoplanin A2; Colistin sulfate; Fe3+; AI-2; 3',5'-Cyclic diGMP; CAI-1; 12-Methyltetradecanoic acid; cis-11-Methyl-2-dodecenoic acid; AIP-1; CSP; AIP-2; AIP-3; AIP-4; AgrD1 peptide

[Related pathways]
  Oxidative phosphorylation; Peptidoglycan biosynthesis; Nitrogen metabolism; Bacterial chemotaxis; Flagellar assembly; Bacterial secretion system
